One carbon pool by folate in Gardnerella vaginalis
Subsystem of 2702.424 (emmamglass/bacterialvaginosis_interactions), a genome-scale metabolic model of Gardnerella vaginalis. It holds 14 reactions and 9 genes.
The model file names no subsystems; reactions are grouped by the subsystem or pathway that their identifiers have in BiGG, VMH, KEGG or MetaCyc, so a group may be only a fragment of its pathway.
Identifiers like lpil:LIP_0154 are KEGG genes, often of other species, which seem to stand in for this genome's matching genes.

1. 5-Formyltetrahydrofolate Cyclo-Ligase, EC 6.3.3.2
   5-Formyltetrahydrofolate + ATP -> ADP + Phosphate + 5-10-Methenyltetrahydrofolate  (cytosol)
   Genes: lpil:LIP_0154

2. N2-Formyl-N1-(5-phospho-D-ribosyl)glycinamide formyltransferase, EC 2.1.2.2
   N-Formyl-GAR + 2 H+ + Tetrahydrofolate <-> 5-10-Methenyltetrahydrofolate + GAR + H2O  (cytosol)
   Genes: gva:HMPREF0424_1029

3. Methenyltetrahydrofolate Cyclohydrolase, EC 3.5.4.9
   H+ + 10-Formyltetrahydrofolate <-> H2O + 5-10-Methenyltetrahydrofolate  (cytosol)
   Genes: gva:HMPREF0424_0600

4. Methylenetetrahydrofolate Dehydrogenase (Nadp+), EC 1.5.1.5
   NADPH + 5-10-Methenyltetrahydrofolate <-> NADP + 5-10-Methylenetetrahydrofolate  (cytosol)
   Genes: gva:HMPREF0424_0600

5. 5-Methyltetrahydrofolate:Nad+ Oxidoreductase, EC 1.5.1.20
   5-10-Methylenetetrahydrofolate + NADH + H+ <-> 5-Methyltetrahydrofolate + NAD  (cytosol)
   Genes: gva:HMPREF0424_0933

6. 5,10-methylenetetrahydrofolate reductase (FADH)-(NADP), EC 1.5.1.20
   NADPH + H+ + 5-10-Methylenetetrahydrofolate <-> NADP + 5-Methyltetrahydrofolate  (cytosol)
   Genes: gva:HMPREF0424_0933

7. Formate--Tetrahydrofolate Ligase, EC 6.3.4.3
   ATP + Formate + Tetrahydrofolate <-> ADP + Phosphate + 10-Formyltetrahydrofolate  (cytosol)
   Genes: gvg:HMPREF0421_20275

8. 10-Formyltetrahydrofolate:L-methionyl-tRNA N-formyltransferase, EC 2.1.2.9
   L-Methionyl-tRNA + 10-Formyltetrahydrofolate <-> N-Formylmethionyl-tRNA + H+ + Tetrahydrofolate  (cytosol)
   Genes: tmr:Tmar_0918 or exm:U719_10860 or gva:HMPREF0424_0899

9. 5,6,7,8-Tetrahydrofolate:Nadp+ Oxidoreductase, EC 1.5.1.3
   Folate + 2 NADPH + 2 H+ <-> 2 NADP + Tetrahydrofolate  (cytosol)
   Genes: gva:HMPREF0424_0405

10. 5,6,7,8-tetrahydrofolate:NADP+ oxidoreductase, EC 1.5.1.3
   NADP + Tetrahydrofolate <-> NADPH + H+ + Dihydrofolate  (cytosol)
   Genes: gva:HMPREF0424_0405

11. Dihydrofolate:NAD+ oxidoreductase, EC 1.5.1.3
   NAD + Dihydrofolate <-> NADH + H+ + Folate  (cytosol)
   Genes: gva:HMPREF0424_0405

12. 5,6,7,8-Tetrahydrofolate:NAD+ oxidoreductase, EC 1.5.1.3
   2 NAD + Tetrahydrofolate <-> 2 NADH + 2 H+ + Folate  (cytosol)
   Genes: gva:HMPREF0424_0405

13. Dihydrofolate:NADP+ oxidoreductase, EC 1.5.1.3
   NADP + Dihydrofolate <-> NADPH + H+ + Folate  (cytosol)
   Genes: gva:HMPREF0424_0405

14. 5,6,7,8-Tetrahydrofolate:NAD+ oxidoreductase, EC 1.5.1.3
   NADH + H+ + Dihydrofolate <-> NAD + Tetrahydrofolate  (cytosol)
   Genes: gva:HMPREF0424_0405